645463.57 (emmamglass/PATHGENN): Nicotinate and nicotinamide metabolism
Organism: Clostridioides difficile R20291
16 reactions and 19 genes.
The model file names no subsystems; reactions are grouped by the subsystem or pathway that their identifiers have in BiGG, VMH, KEGG or MetaCyc, so a group may be only a fragment of its pathway.
The model names genes by KEGG entries, such as cdf:CD630_23710. These are probably homologs, not this organism's own genes.

1. L-Aspartate Oxidase, EC 1.4.3.16
   O2 + L-Aspartate → Iminoaspartate + H2O2  (cytosol)
   Genes: cdf:CD630_23710

2. Quinolinate Synthase, EC 2.5.1.72
   Glycerone-phosphate + Iminoaspartate → 2 H2O + Phosphate + H+ + Quinolinate  (cytosol)
   Genes: cdl:CDR20291_2259

3. Rxnbwi-19.X, EC 2.7.1.23
   ATP + NAD ⇌ NADP + ADP + H+  (cytosol)
   Genes: cdf:CD630_10490

4. Nicotinamidase, EC 3.5.1.19, 3.5.1.4
   Nicotinamide + H2O ⇌ Niacin + NH3  (cytosol)
   Genes: fia:NA23_04480

5. Nicotinate Phosphoribosyltransferase, EC 2.4.2.11
   Nicotinate ribonucleotide + PPi ⇌ PRPP + Niacin  (cytosol)
   Genes: cdf:CD630_35430 or aaxa:NCTC10138_01451

6. Nicotinate D-ribonucleoside:orthophosphate ribosyltransferase, EC 2.4.2.1
   Nicotinate D-ribonucleoside + Phosphate ⇌ H+ + Niacin + Ribose 1-phosphate  (cytosol)
   Genes: cdc:CD196_1084 or ols:Olsu_1422

7. nicotinate:NADP+ 6-oxidoreductase (hydroxylating), EC 1.17.1.5
   H2O + NADP + Niacin ⇌ 6-Hydroxynicotinate + NADPH + H+  (cytosol)
   Genes: dor:Desor_1381

8. N-Ribosylnicotinamide:orthophosphate ribosyltransferase, EC 2.4.2.1
   Phosphate + N-Ribosylnicotinamide ⇌ H+ + Nicotinamide + Ribose 1-phosphate  (cytosol)
   Genes: cdc:CD196_1084 or ols:Olsu_1422

9. N-ribosylnicotinamide ribohydrolase, EC 3.2.2.-, 3.2.2.1
   N-Ribosylnicotinamide + H2O → beta-D-Ribofuranose + H+ + Nicotinamide  (cytosol)
   Genes: cdc:CD196_1605

10. Nicotinamide ribonucleotide phosphohydrolase, EC 3.1.3.5
   Nicotinamide ribonucleotide + H2O ⇌ Phosphate + N-Ribosylnicotinamide  (cytosol)
   Genes: cdc:CD196_2377 or tco:Theco_1499 or caqu:CAQU_08040

11. ATP:N-ribosylnicotinamide 5'-phosphotransferase, EC 2.7.1.22
   ATP + N-Ribosylnicotinamide ⇌ ADP + H+ + Nicotinamide ribonucleotide  (cytosol)
   Genes: smf:Smon_0517

12. Atp:Nicotinamide-Nucleotide Adenylyltransferase, Nucleus, EC 2.7.7.1, 2.7.7.18
   ATP + Nicotinamide ribonucleotide ⇌ NAD + PPi  (cytosol)
   Genes: cdf:CD630_25240 or clt:CM240_1495 or mul:MUL_3692 or smf:Smon_0517

13. Nicotinamide-D-ribonucleotide amidohydrolase, EC 3.5.1.42
   H2O + Nicotinamide ribonucleotide ⇌ NH3 + Nicotinate ribonucleotide  (cytosol)
   Genes: cdf:CD630_14090

14. Nicotinate D-ribonucleotide phosphohydrolase, EC 3.1.3.5
   H2O + Nicotinate ribonucleotide → Nicotinate D-ribonucleoside + Phosphate  (cytosol)
   Genes: cdc:CD196_2377 or tco:Theco_1499 or caqu:CAQU_08040

15. Atp:Nicotinamide-Nucleotide Adenylyltransferase, Nucleus, EC 2.7.7.1, 2.7.7.18
   ATP + Nicotinate ribonucleotide → Deamido-NAD + PPi  (cytosol)
   Genes: cdf:CD630_25240 or clt:CM240_1495 or mul:MUL_3692 or smf:Smon_0517

16. Nad(+) Synthetase, EC 6.3.1.5, 6.3.5.1
   ATP + NH3 + Deamido-NAD → NAD + PPi + AMP + 2 H+  (cytosol)
   Genes: cdc:CD196_0744